# Cardiolipin Biosynthesis CL(18:2(9Z,12Z)/20:2(11Z,14Z)/20:2(11Z,14Z)/22:5(7Z,10Z,13Z,16Z,19Z)) (SMP0218029)

Organism: Homo sapiens
Category: Metabolite Pathway / Metabolic

## Summary
Cardiolipin (CL) is an important component of the inner mitochondrial membrane where it constitutes about 20% of the total lipid composition. It is essential for the optimal function of numerous enzymes that are involved in mitochondrial energy metabolism (Wikipedia). Cardiolipin biosynthesis occurs mainly in the mitochondria, but there also exists an alternative synthesis route for CDP-diacylglycerol that takes place in the endoplasmic reticulum. This second route may supplement this pathway. All membrane-localized enzymes are coloured dark green in the image. First, dihydroxyacetone phosphate (or glycerone phosphate) from glycolysis is used by the cytosolic enzyme glycerol-3-phosphate dehydrogenase [NAD(+)] to synthesize sn-glycerol 3-phosphate. Second, the mitochondrial outer membrane enzyme glycerol-3-phosphate acyltransferase esterifies an acyl-group to the sn-1 position of sn-glycerol 3-phosphate to form 1-acyl-sn-glycerol 3-phosphate (lysophosphatidic acid or LPA). Third, the enzyme 1-acyl-sn-glycerol-3-phosphate acyltransferase converts LPA into phosphatidic acid (PA or 1,2-diacyl-sn-glycerol 3-phosphate) by esterifying an acyl-group to the sn-2 position of the glycerol backbone. PA is then transferred to the inner mitochondrial membrane to continue cardiolipin synthesis. Fourth, magnesium-dependent phosphatidate cytidylyltransferase catalyzes the conversion of PA into CDP-diacylglycerol. Fifth, CDP-diacylglycerol--glycerol-3-phosphate 3-phosphatidyltransferase synthesizes phosphatidylglycerophosphate (PGP). Sixth, phosphatidylglycerophosphatase and protein-tyrosine phosphatase dephosphorylates PGP to form phosphatidylglycerol (PG). Last, cardiolipin synthase catalyzes the synthesis of cardiolipin by transferring a phosphatidyl group from a second CDP-diacylglycerol to PG. It requires a divalent metal cation cofactor.

## References
PMID 16678169, PMID 21173190, PMID 22409430, PMID 16460752, PMID 24549054, PMID 7772607, PMID 14702039, PMID 17974005